Ubiquinone and other terpenoid-quinone biosynthesis in Escherichia coli EC4196
Subsystem of AGORA2 Escherichia coli EC4196, a genome-scale metabolic model of Escherichia coli EC4196, version 2.01. It holds 28 reactions and 18 genes.

1. oxidoreductase, EC 1.14.13.-
   2-Octaprenyl-3-methyl-6-methoxy-1,4-benzoquinone + Nicotinamide adenine dinucleotide phosphate - reduced + O2 => Water + Nicotinamide adenine dinucleotide phosphate + 2-Octaprenyl-3-methyl-5-hydroxy-6-methoxy-1,4-benzoquinone  (cytosol)
   Genes: 1005524.3.688_16.peg
   MetaNetX MNXR60025

2. 3-demethylubiquinone-9 3-o-methyltransferase, EC 2.1.1.64
   S-Adenosyl-L-methionine + 2-Octaprenyl-3-methyl-5-hydroxy-6-methoxy-1,4-benzoquinone <=> S-Adenosyl-L-homocysteine + Ubiquinone-8  (cytosol)
   Genes: 1005524.3.2829_11.peg or 1005524.3.2829_11.peg
   MetaNetX MNXR85363

3. S-adenosylmethione,2-demthylmenaquinone methyltransferase (menaquinone 7)
   S-Adenosyl-L-homocysteine + Menaquinol 7 + Nicotinamide adenine dinucleotide phosphate => 2-Demethylmenaquinone 7 + S-Adenosyl-L-methionine + Nicotinamide adenine dinucleotide phosphate - reduced  (cytosol)
   MetaNetX MNXR93929

4. 1,4-dihydroxy-2-naphthoate polyprenyltransferase, EC 2.5.1.74
   2-Demethylmenaquinone 7 + Carbon dioxide + Nicotinamide adenine dinucleotide - reduced + Diphosphate => 1,4-Dihydroxy-2-naphthoate + all-trans-Heptaprenyl diphosphate + Nicotinamide adenine dinucleotide  (cytosol)
   MetaNetX MNXR79883

5. 1,4-dihydroxy-2-naphthoate octaprenyltransferase (EC 2.5.1.74)
   1,4-Dihydroxy-2-naphthoate + Phytyl diphosphate <=> Carbon dioxide + Demethylphylloquinone + proton + Diphosphate  (cytosol)
   Genes: WP_001308187.1
   MetaNetX MNXR74896

6. 1,4-dihydroxy-2-naphthoate octaprenyltransferase
   1,4-Dihydroxy-2-naphthoate + all-trans-Octaprenyl diphosphate => 2-Demethylmenaquinone 8 + Carbon dioxide + proton + Diphosphate  (cytosol)
   Genes: 1005524.3.4691.peg

7. S-adenosylmethione:2-demthylmenaquinone methyltransferase (menaquinone 8)
   2-Demethylmenaquinone 8 + S-Adenosyl-L-methionine <=> S-Adenosyl-L-homocysteine + proton + Menaquinone 8  (cytosol)
   Genes: 1005524.3.4588.peg
   MetaNetX MNXR68360

8. 1,4-dihydroxy-2-naphthoate octaprenyltransferase, EC 2.5.1.74
   1,4-Dihydroxy-2-naphthoate + proton + all-trans-Octaprenyl diphosphate => 2-Demethylmenaquinol 8 + Carbon dioxide + Diphosphate  (cytosol)
   Genes: WP_001308187.1
   MetaNetX MNXR55224

9. S-adenosylmethione:2-demthylmenaquinole methyltransferase (menaquinone 8), EC 2.1.1.163
   2-Demethylmenaquinol 8 + S-Adenosyl-L-methionine => S-Adenosyl-L-homocysteine + proton + Menaquinol 8  (cytosol)
   MetaNetX MNXR710

10. 3-Dimethylubiquinonol 3-methyltransferase, EC 2.1.1.64
   2-Octaprenyl-3-methyl-5-hydroxy-6-methoxy-1,4-benzoquinol + S-Adenosyl-L-methionine => S-Adenosyl-L-homocysteine + proton + Ubiquinol-8  (cytosol)
   MetaNetX MNXR1632

11. 2-octaprenyl-6-hydroxyphenol methylase, EC 2.1.1.222, 2.1.1.64
   2-Octaprenyl-6-hydroxyphenol + S-Adenosyl-L-methionine => 2-Octaprenyl-6-methoxyphenol + S-Adenosyl-L-homocysteine + proton  (cytosol)
   Genes: 1005524.3.2829_11.peg or 1005524.3.2829_11.peg
   MetaNetX MNXR3953

12. 2-octaprenyl-6-methoxyphenol hydroxylase, EC 1.14.13.-
   2-Octaprenyl-6-methoxyphenol + O2 => 2-Octaprenyl-6-methoxy-1,4-benzoquinone + Water  (cytosol)
   Genes: 1005524.3.3582.peg
   MetaNetX MNXR80794

13. 2-octaprenyl-6-methoxyphenol hydroxylase (anaerobic), EC 1.14.13.-
   2-Octaprenyl-6-methoxyphenol + 2 ATP + 3 Water + Nicotinamide adenine dinucleotide => 2-Octaprenyl-6-methoxy-1,4-benzoquinol + 2 ADP + 3 proton + Nicotinamide adenine dinucleotide - reduced + 2 hydrogenphosphate  (cytosol)

14. 2-Octaprenyl-6-methoxy-benzoquinol methylase, EC 2.1.1.201
   2-Octaprenyl-6-methoxy-1,4-benzoquinol + S-Adenosyl-L-methionine => 2-Octaprenyl-3-methyl-6-methoxy- 1,4-benzoquinol + S-Adenosyl-L-homocysteine + proton  (cytosol)
   MetaNetX MNXR69584

15. 2-Octaprenyl-3-methyl-6-methoxy-1,4-benzoquinol hydroxylase (anaerobic), EC 1.14.13.-
   2-Octaprenyl-3-methyl-6-methoxy- 1,4-benzoquinol + 2 ATP + 3 Water + Nicotinamide adenine dinucleotide => 2-Octaprenyl-3-methyl-5-hydroxy-6-methoxy-1,4-benzoquinol + 2 ADP + 3 proton + Nicotinamide adenine dinucleotide - reduced + 2 hydrogenphosphate  (cytosol)
   MetaNetX MNXR69587

16. Chorismate pyruvate lyase, EC 4.1.3.40
   chorismate => 4-hydroxybenzoate + Pyruvate  (cytosol)
   Genes: 1005524.3.4801_1.peg
   MetaNetX MNXR1161

17. Hydroxybenzoate octaprenyltransferase, EC 2.5.1.39
   4-hydroxybenzoate + all-trans-Octaprenyl diphosphate => 3-Octaprenyl-4-hydroxybenzoate + Diphosphate  (cytosol)
   Genes: 1005524.3.4802_4.peg
   MetaNetX MNXR55621

18. Octaprenyl-hydroxybenzoate decarboxylase, EC 4.1.1.-
   3-Octaprenyl-4-hydroxybenzoate + proton => 2-Octaprenylphenol + Carbon dioxide  (cytosol)
   Genes: 1005524.3.4596_6.peg
   MetaNetX MNXR3978

19. 2-Octaprenylphenol hydroxylase (anaerobic)
   2-Octaprenylphenol + 2 ATP + 3 Water + Nicotinamide adenine dinucleotide => 2-Octaprenyl-6-hydroxyphenol + 2 ADP + 3 proton + Nicotinamide adenine dinucleotide - reduced + 2 hydrogenphosphate  (cytosol)
   MetaNetX MNXR3981

20. 2 succinyl 6 hydroxy 2 4 cyclohexadiene 1 carboxylate synthase, EC 4.2.99.20, 2.2.1.9
   2-Oxoglutarate + proton + Isochorismate <=> 2-Succinyl-6-hydroxy-2,4-cyclohexadiene-1-carboxylate + Carbon dioxide + Pyruvate  (cytosol)
   MetaNetX MNXR27537

21. O-succinylbenzoate-CoA synthase, EC 4.2.1.-
   2-Succinyl-6-hydroxy-2,4-cyclohexadiene-1-carboxylate => Water + o-Succinylbenzoate  (cytosol)
   Genes: 1005524.3.2863.peg
   MetaNetX MNXR4945

22. o-succinylbenzoate-CoA ligase, EC 6.2.1.26
   ATP + Coenzyme A + o-Succinylbenzoate => AMP + Diphosphate + O-Succinylbenzoyl-CoA  (cytosol)
   Genes: 1005524.3.2862.peg
   MetaNetX MNXR4944

23. 1,4-dihydroxy-2-naphthoyl-CoA synthase
   proton + O-Succinylbenzoyl-CoA => 1,4-Dihydroxy-2-naphthoyl-CoA + Water  (cytosol)
   Genes: ECEC4196_RS11345

24. 1,4-dihydroxy-2-naphthoyl-CoA hydrolase
   1,4-Dihydroxy-2-naphthoyl-CoA + Water => Coenzyme A + 1,4-Dihydroxy-2-naphthoate + proton  (cytosol)
   Genes: 1005524.3.2029.peg

25. naphthoate synthase, EC 4.1.3.36
   O-Succinylbenzoyl-CoA => Coenzyme A + 1,4-Dihydroxy-2-naphthoate  (cytosol)
   Genes: 1005524.3.2864.peg
   MetaNetX MNXR3857

26. isochorismate synthase, EC 5.4.99.6
   chorismate <=> Isochorismate  (cytosol)
   Genes: 1005524.3.614.peg or 1005524.3.2867.peg
   MetaNetX MNXR3070

27. 2-succinyl-5-enolpyruvyl-6-hydroxy-3-cyclohexene-1-carboxylic-acid synthase, EC 2.2.1.9
   2-Oxoglutarate + proton + Isochorismate => 2-Succinyl-5-enolpyruvyl-6-hydroxy-3-cyclohexene-1-carboxylate + Carbon dioxide  (cytosol)
   Genes: 1005524.3.2866.peg
   MetaNetX MNXR57284

28. 2-succinyl-6-hydroxy-2,4-cyclohexadiene-1-carboxylate synthase, EC 4.2.99.20
   2-Succinyl-5-enolpyruvyl-6-hydroxy-3-cyclohexene-1-carboxylate => 2-Succinyl-6-hydroxy-2,4-cyclohexadiene-1-carboxylate + Pyruvate  (cytosol)
   Genes: 1005524.3.2865.peg
   MetaNetX MNXR57288